AGORA2 Escherichia coli KTE217: Glyoxylate and dicarboxylate metabolism
Organism: Escherichia coli KTE217
21 reactions and 47 genes.

1. 2-Hydroxy-3-oxoadipate glyoxylate-lyase (carboxylating) (2H3OGL)
   2-Hydroxy-3-oxoadipate + CO2 <=> 2-Oxoglutarate + glyoxylate + H+  (cytosol)
   Genes: WP_001525115.1 or A179_RS07950

2. glyoxalate carboligase (GLXCL), EC 4.1.1.47
   2 glyoxylate + H+ => 2-Hydroxy-3-oxopropanoate + CO2  (cytosol)
   Genes: A179_RS16265 or WP_001524200.1 or A179_RS19865 or WP_001579417.1

3. hydroxypyruvate isomerase (HPYRI), EC 5.3.1.22
   3-hydroxypyruvate <=> 2-Hydroxy-3-oxopropanoate  (cytosol)
   Genes: WP_000943566.1 or WP_001528254.1 or A179_RS19870 or A179_RS05415 or A179_RS16260

4. tartronate semialdehyde reductase irreversible (TRSAR)
   2-Hydroxy-3-oxopropanoate + H+ + NADH => D-glycerate + NAD+  (cytosol)
   Genes: (WP_000765828.1 or A179_RS03305 or WP_001350452.1 or A179_RS16255 or WP_001523875.1 or A179_RS19875) or (A179_RS16255 or A179_RS19875 or WP_001523875.1 or WP_000765828.1 or A179_RS03305 or WP_001350452.1)

5. Glycerate Kinase (GLYCK2), EC 2.7.1.165, 2.7.1.31
   ATP + D-glycerate => D-Glycerate 2-phosphate + ADP + H+  (cytosol)
   Genes: A179_RS11200 or WP_001296097.1 or A179_RS06990

6. tartronate semialdehyde reductase, NADP (TRSARry), EC 1.1.1.60
   2-Hydroxy-3-oxopropanoate + H+ + NADPH <=> D-glycerate + NADP+  (cytosol)
   Genes: (WP_001350452.1 or A179_RS03305 or WP_000765828.1 or WP_001523875.1 or A179_RS19875 or A179_RS16255) or (WP_001523875.1 or A179_RS19875 or A179_RS16255 or WP_001350452.1 or A179_RS03305 or WP_000765828.1)

7. Glyoxylate Oxidase (GLXO1)
   glyoxylate + H2O + NAD+ => 2 H+ + NADH + oxalate(2-)  (cytosol)
   Genes: WP_000153502.1 or WP_001075686.1 or WP_000183978.1 or WP_000115933.1

8. Glyoxylate:NADP+ oxidoreductase (CoA-oxalylating) (GLXOR)
   CoA + glyoxylate + NADP+ <=> NADPH + oxalyl-CoA  (cytosol)
   Genes: WP_071550312.1

9. Glyoxylate synthase, reversible (GLXS), EC 2.3.3.9
   CoA + H+ + L-malate <=> Acetyl-CoA + glyoxylate + H2O  (cytosol)
   Genes: 1181763.3.270_44.peg or 1181763.3.3947_45.peg

10. Formate Dehydrogenase (FDH), EC 1.2.1.2
   Formate + NAD+ => CO2 + NADH  (cytosol)
   Genes: A179_RS11705 or (A179_RS11720 or A179_RS11715) or A179_RS11710 or A179_RS11620 or (A179_RS22130 or A179_RS22125) or A179_RS22140 or A179_RS22135 or A179_RS22120

11. Glycolaldehyde dehydrogenase (GCALDDr), EC 1.2.1.21
   glycolaldehyde + H2O + NAD+ <=> glycolate + 2 H+ + NADH  (cytosol)
   Genes: A179_RS12025

12. Glycolate oxidase (GLYCTO1), EC 1.1.3.15
   glycolate + O2 => glyoxylate + Hydrogen peroxide  (cytosol)
   Genes: unknown gene and A179_RS04075

13. Glycolate oxidase (GLYCTO2), EC 1.1.3.15
   glycolate + Ubiquinone-8 => glyoxylate + Ubiquinol-8  (cytosol)
   Genes: A179_RS04080 and A179_RS04075 and unknown gene

14. Glycolate oxidase (GLYCTO3), EC 1.1.3.15
   glycolate + Menaquinone 8 => glyoxylate + Menaquinol 8  (cytosol)
   Genes: A179_RS04080 and unknown gene and A179_RS04075

15. Glycolate oxidase (GLYCTO4), EC 1.1.3.15
   2-Demethylmenaquinone 8 + glycolate => 2-Demethylmenaquinol 8 + glyoxylate  (cytosol)
   Genes: unknown gene and A179_RS04075 and A179_RS04080

16. lacaldehyde reductase (S-propane-1,2-diol forming) (LCARS), EC 1.1.1.77
   H+ + (S)-lactaldehyde + NADH <=> (S)-propane-1,2-diol + NAD+  (cytosol)
   Genes: (A179_RS05125 or WP_001525506.1) or (A179_RS05125 or WP_001525506.1)

17. Phosphoglycolate Phosphatase (PGLYCP), EC 3.1.3.18
   2-phosphonatoglycolate(3-) + H2O => glycolate + phosphate  (cytosol)
   Genes: A179_RS02080 or WP_001031711.1

18. (R,R)-tartrate carboxy-lyase (D-glycerate-forming), irreversible (TARCGLYLi)
   H+ + L-tartrate => CO2 + D-glycerate  (cytosol)
   Genes: A179_RS0124030 and A179_RS0124030

19. L(+)-tartrate dehydratase (TARTD), EC 4.2.1.32
   L-tartrate => H2O + Oxaloacetate  (cytosol)
   Genes: A179_RS03575 or A179_RS03580

20. tartrate dehydrogenase (TARTRDH), EC 1.1.1.93
   NAD+ + L-tartrate <=> H+ + NADH + Oxaloglycolate  (cytosol)
   Genes: (A179_RS0124030 and A179_RS0124030) or A179_RS0124030

21. meso-Tartaric acid:NAD+ oxidoreductase (TARTRDH2), EC 1.1.1.93
   NAD+ + meso-Tartrate <=> H+ + NADH + Oxaloglycolate  (cytosol)
   Genes: (A179_RS0124030 and A179_RS0124030) or A179_RS0124030